# Carbon metabolism - Blastochloris viridis
KEGG pathway bvr01200
Organism: Blastochloris viridis (Prokaryotes > Bacteria > Alphaproteobacteria > Blastochloris)
Projected from a reference pathway through KEGG orthologs, so not all of it need apply to this organism.
Class: Pathway map

Carbon metabolism is the most basic aspect of life. This map presents an overall view of central carbon metabolism, where the number of carbons is shown for each compound denoted by a circle, excluding a cofactor (CoA, CoM, THF, or THMPT) that is replaced by an asterisk. The map contains carbon utilization pathways of glycolysis (map00010), pentose phosphate pathway (map00030), and citrate cycle (map00020), and six known carbon fixation pathways (map00710 and map00720) as well as some pathways of methane metabolism (map00680). The six carbon fixation pathways are: (1) reductive pentose phosphate cycle (Calvin cycle) in plants and cyanobacteria that perform oxygenic photosynthesis, (2) reductive citrate cycle in photosynthetic green sulfur bacteria and some chemolithoautotrophs, (3) 3-hydroxypropionate bi-cycle in photosynthetic green nonsulfur bacteria, two variants of 4-hydroxybutyrate pathways in Crenarchaeota called (4) hydroxypropionate-hydroxybutyrate cycle and (5) dicarboxylate-hydroxybutyrate cycle, and (6) reductive acetyl-CoA pathway in methanogenic bacteria.

Reductive pentose phosphate cycle (Calvin cycle) (module M00165, complete in this genome):
(1) CO2 + D-Ribulose 1,5-bisphosphate => 3-Phospho-D-glycerate. D-Ribulose 1,5-bisphosphate + CO2 + H2O <=> 2 3-Phospho-D-glycerate (R00024, EC 4.1.1.39). Catalysed by ribulose-bisphosphate carboxylase large chain: BVIR_1439, BVIR_587; ribulose-bisphosphate carboxylase small chain: BVIR_586.
(2) 3-Phospho-D-glycerate <=> 3-Phospho-D-glyceroyl phosphate. ATP + 3-Phospho-D-glycerate <=> ADP + 3-Phospho-D-glyceroyl phosphate (R01512, EC 2.7.2.3). Catalysed by phosphoglycerate kinase: BVIR_236.
(3) 3-Phospho-D-glyceroyl phosphate <=> D-Glyceraldehyde 3-phosphate. D-Glyceraldehyde 3-phosphate + Orthophosphate + NAD+ <=> 3-Phospho-D-glyceroyl phosphate + NADH + H+ (R01061, EC 1.2.1.12). Catalysed by glyceraldehyde 3-phosphate dehydrogenase (phosphorylating): BVIR_237.
(4) D-Glyceraldehyde 3-phosphate <=> Glycerone phosphate (R01015, EC 5.3.1.1). Catalysed by triosephosphate isomerase (TIM): BVIR_1605.
(5) D-Glyceraldehyde 3-phosphate + Glycerone phosphate <=> D-Fructose 1,6-bisphosphate. D-Fructose 1,6-bisphosphate <=> Glycerone phosphate + D-Glyceraldehyde 3-phosphate (R01068, EC 4.1.2.13). Catalysed by fructose-bisphosphate aldolase, class II: BVIR_581.
(6) D-Fructose 1,6-bisphosphate => D-Fructose 6-phosphate. D-Fructose 1,6-bisphosphate + H2O <=> D-Fructose 6-phosphate + Orthophosphate (R00762, EC 3.1.3.11). Catalysed by fructose-1,6-bisphosphatase I: BVIR_584; fructose-1,6-bisphosphatase II / sedoheptulose-1,7-bisphosphatase: BVIR_1757.
(7) D-Fructose 6-phosphate + D-Glyceraldehyde 3-phosphate <=> D-Erythrose 4-phosphate + D-Xylulose 5-phosphate (R01067, EC 2.2.1.1). Catalysed by transketolase: BVIR_1972, BVIR_582.
(8) D-Erythrose 4-phosphate + Glycerone phosphate => Sedoheptulose 1,7-bisphosphate. Sedoheptulose 1,7-bisphosphate <=> Glycerone phosphate + D-Erythrose 4-phosphate (R01829, EC 4.1.2.13). Catalysed by fructose-bisphosphate aldolase, class II: BVIR_581.
(9) From the product of step 7: D-Erythrose 4-phosphate + D-Fructose 6-phosphate <=> Sedoheptulose 7-phosphate + D-Glyceraldehyde 3-phosphate. Sedoheptulose 7-phosphate + D-Glyceraldehyde 3-phosphate <=> D-Erythrose 4-phosphate + D-Fructose 6-phosphate (R08575, EC 2.2.1.2). Catalysed by transaldolase: BVIR_929.
(10) From the product of step 8: Sedoheptulose 1,7-bisphosphate => Sedoheptulose 7-phosphate. Sedoheptulose 1,7-bisphosphate + H2O <=> Sedoheptulose 7-phosphate + Orthophosphate (R01845, EC 3.1.3.11, 3.1.3.37). Catalysed by fructose-1,6-bisphosphatase II / sedoheptulose-1,7-bisphosphatase: BVIR_1757.
(11) Sedoheptulose 7-phosphate + D-Glyceraldehyde 3-phosphate <=> D-Ribose 5-phosphate + D-Xylulose 5-phosphate (R01641, EC 2.2.1.1). Catalysed by transketolase: BVIR_1972, BVIR_582.
(12) D-Ribose 5-phosphate <=> D-Ribulose 5-phosphate (R01056, EC 5.3.1.6). Catalysed by ribose 5-phosphate isomerase A: BVIR_792.
(13) From the product of step 11: D-Xylulose 5-phosphate <=> D-Ribulose 5-phosphate. D-Ribulose 5-phosphate <=> D-Xylulose 5-phosphate (R01529, EC 5.1.3.1). Catalysed by ribulose-phosphate 3-epimerase: BVIR_580.
(14) D-Ribulose 5-phosphate => D-Ribulose 1,5-bisphosphate. ATP + D-Ribulose 5-phosphate <=> ADP + D-Ribulose 1,5-bisphosphate (R01523, EC 2.7.1.19). Catalysed by phosphoribulokinase: BVIR_583.

Glycolysis (Embden-Meyerhof pathway), glucose => pyruvate (module M00001, complete in this genome):
(1) alpha-D-Glucose => alpha-D-Glucose 6-phosphate. ATP + alpha-D-Glucose <=> ADP + alpha-D-Glucose 6-phosphate (R01786, EC 2.7.1.2). Catalysed by glucokinase: BVIR_2868.
(2) alpha-D-Glucose 6-phosphate <=> D-Fructose 6-phosphate (R13199, EC 5.3.1.9). Catalysed by glucose-6-phosphate isomerase: BVIR_2795.
(3) D-Fructose 6-phosphate => D-Fructose 1,6-bisphosphate. ATP + D-Fructose 6-phosphate <=> ADP + D-Fructose 1,6-bisphosphate (R00756, EC 2.7.1.11). Catalysed by 6-phosphofructokinase 2: BVIR_3069.
(4) D-Fructose 1,6-bisphosphate <=> Glycerone phosphate + D-Glyceraldehyde 3-phosphate. Reaction R01068 (BVIR_581), as in step 5 of module M00165.
(5) Glycerone phosphate <=> D-Glyceraldehyde 3-phosphate. Reaction R01015 (BVIR_1605), as in step 4 of module M00165.
(6) D-Glyceraldehyde 3-phosphate <=> 3-Phospho-D-glyceroyl phosphate. Reaction R01061 (BVIR_237), as in step 3 of module M00165.
(7) 3-Phospho-D-glyceroyl phosphate <=> 3-Phospho-D-glycerate. Reaction R01512 (BVIR_236), as in step 2 of module M00165.
(8) 3-Phospho-D-glycerate <=> 2-Phospho-D-glycerate. 2-Phospho-D-glycerate <=> 3-Phospho-D-glycerate (R01518, EC 5.4.2.11). Catalysed by 2,3-bisphosphoglycerate-dependent phosphoglycerate mutase: BVIR_2930.
(9) 2-Phospho-D-glycerate <=> Phosphoenolpyruvate. 2-Phospho-D-glycerate <=> Phosphoenolpyruvate + H2O (R00658, EC 4.2.1.11). Catalysed by enolase 1/2/3: BVIR_1930.
(10) Phosphoenolpyruvate => Pyruvate. ATP + Pyruvate <=> ADP + Phosphoenolpyruvate (R00200, EC 2.7.1.40). Catalysed by pyruvate kinase: BVIR_3018.

Citrate cycle (TCA cycle, Krebs cycle) (module M00009, complete in this genome):
(1) Acetyl-CoA + Oxaloacetate <=> Citrate. Citrate + CoA <=> Acetyl-CoA + H2O + Oxaloacetate (R00351, EC 2.3.3.1, 2.3.3.5). Catalysed by citrate synthase: BVIR_2423; 2-methylcitrate synthase: BVIR_2103.
(2) Citrate => Isocitrate. Citrate <=> cis-Aconitate + H2O (R01325, EC 4.2.1.3). Catalysed by aconitate hydratase A / 2-methylisocitrate dehydratase: BVIR_6. Then: Isocitrate <=> cis-Aconitate + H2O (R01900, EC 4.2.1.3). Catalysed by aconitate hydratase A / 2-methylisocitrate dehydratase: BVIR_6. Alternatively: Citrate <=> Isocitrate (R01324, EC 4.2.1.3). Catalysed by aconitate hydratase A / 2-methylisocitrate dehydratase: BVIR_6.
(3) Isocitrate => 2-Oxoglutarate. Isocitrate + NADP+ <=> Oxalosuccinate + NADPH + H+ (R01899, EC 1.1.1.42). Catalysed by isocitrate dehydrogenase: BVIR_1017. Then: Oxalosuccinate <=> 2-Oxoglutarate + CO2 (R00268, EC 1.1.1.42). Catalysed by isocitrate dehydrogenase: BVIR_1017. Alternatively: Isocitrate + NADP+ <=> 2-Oxoglutarate + CO2 + NADPH + H+ (R00267, EC 1.1.1.42). Catalysed by isocitrate dehydrogenase: BVIR_1017.
(4) 2-Oxoglutarate + Enzyme N6-(lipoyl)lysine => [Dihydrolipoyllysine-residue succinyltransferase] S-succinyldihydrolipoyllysine. 2-Oxoglutarate + Thiamin diphosphate <=> 3-Carboxy-1-hydroxypropyl-ThPP + CO2 (R00621, EC 1.2.4.2). Catalysed by 2-oxoglutarate dehydrogenase E1 component: BVIR_2645. Then: 3-Carboxy-1-hydroxypropyl-ThPP + Enzyme N6-(lipoyl)lysine <=> [Dihydrolipoyllysine-residue succinyltransferase] S-succinyldihydrolipoyllysine + Thiamin diphosphate (R03316, EC 1.2.4.2). Catalysed by 2-oxoglutarate dehydrogenase E1 component: BVIR_2645. Alternatively: 2-Oxoglutarate + Enzyme N6-(lipoyl)lysine <=> [Dihydrolipoyllysine-residue succinyltransferase] S-succinyldihydrolipoyllysine + CO2 (R01700, EC 1.2.4.2). Catalysed by 2-oxoglutarate dehydrogenase E1 component: BVIR_2645.
(5) [Dihydrolipoyllysine-residue succinyltransferase] S-succinyldihydrolipoyllysine => Succinyl-CoA + Enzyme N6-(dihydrolipoyl)lysine. Succinyl-CoA + Enzyme N6-(dihydrolipoyl)lysine <=> CoA + [Dihydrolipoyllysine-residue succinyltransferase] S-succinyldihydrolipoyllysine (R02570, EC 2.3.1.61). Catalysed by 2-oxoglutarate dehydrogenase E2 component (dihydrolipoamide succinyltransferase): BVIR_2644.
(6) Enzyme N6-(dihydrolipoyl)lysine => Enzyme N6-(lipoyl)lysine. Enzyme N6-(dihydrolipoyl)lysine + NAD+ <=> Enzyme N6-(lipoyl)lysine + NADH + H+ (R07618, EC 1.8.1.4). Catalysed by dihydrolipoyl dehydrogenase: BVIR_1925, BVIR_2641.
- Alternative to steps 4-5: 2-Oxoglutarate <=> Succinyl-CoA. 2 Reduced ferredoxin + Succinyl-CoA + CO2 + 2 H+ <=> 2 Oxidized ferredoxin + 2-Oxoglutarate + CoA (R01197, EC 1.2.7.11, 1.2.7.3). Catalysed by 2-oxoglutarate/2-oxoacid ferredoxin oxidoreductase subunit alpha: BVIR_456; 2-oxoglutarate/2-oxoacid ferredoxin oxidoreductase subunit beta: BVIR_455; 2-oxoglutarate ferredoxin oxidoreductase subunit gamma: BVIR_454.
(7) Succinyl-CoA <=> Succinate. ATP + Succinate + CoA <=> ADP + Orthophosphate + Succinyl-CoA (R00405, EC 6.2.1.5). Catalysed by succinyl-CoA synthetase alpha subunit: BVIR_2646; succinyl-CoA synthetase beta subunit: BVIR_2647. Alternatively: Succinyl-CoA + Acetate <=> Acetyl-CoA + Succinate (R10343, EC 2.8.3.18). Catalysed by succinyl-CoA:acetate CoA-transferase: BVIR_1907.
(8) Succinate <=> Fumarate. Quinone + Succinate <=> Hydroquinone + Fumarate (R02164, EC 1.3.5.1). Catalysed by succinate dehydrogenase flavoprotein subunit: BVIR_2656; succinate dehydrogenase iron-sulfur subunit: BVIR_2654; succinate dehydrogenase cytochrome b subunit: BVIR_2658; succinate dehydrogenase membrane anchor subunit: BVIR_2657; succinate dehydrogenase flavoprotein subunit: BVIR_2961; succinate dehydrogenase iron-sulfur subunit: BVIR_2962; succinate dehydrogenase subunit C: BVIR_2963; succinate dehydrogenase subunit D: BVIR_2964.
(9) Fumarate <=> (S)-Malate. (S)-Malate <=> Fumarate + H2O (R01082, EC 4.2.1.2). Catalysed by fumarate hydratase, class II: BVIR_2912.
(10) (S)-Malate <=> Oxaloacetate. (S)-Malate + NAD+ <=> Oxaloacetate + NADH + H+ (R00342, EC 1.1.1.37). Catalysed by malate dehydrogenase: BVIR_2648.

Methylcitrate cycle (module M00982, complete in this genome):
(1) Oxaloacetate + Propanoyl-CoA <=> 2-Methylcitrate. 2-Methylcitrate + CoA <=> Propanoyl-CoA + Oxaloacetate + H2O (R00931, EC 2.3.3.5). Catalysed by 2-methylcitrate synthase: BVIR_2103.
(2) 2-Methylcitrate => 2-Methyl-trans-aconitate. Reaction R11263. No gene is listed for this step.
(3) 2-Methyl-trans-aconitate => (Z)-But-2-ene-1,2,3-tricarboxylate. Reaction R11264. No gene is listed for this step.
- Alternative to steps 2-3: 2-Methylcitrate => (Z)-But-2-ene-1,2,3-tricarboxylate. 2-Methylcitrate <=> (Z)-But-2-ene-1,2,3-tricarboxylate + H2O (R04424, EC 4.2.1.79). Catalysed by 2-methylcitrate dehydratase: BVIR_2102.
(4) (Z)-But-2-ene-1,2,3-tricarboxylate <=> (2S,3R)-3-Hydroxybutane-1,2,3-tricarboxylate. (2S,3R)-3-Hydroxybutane-1,2,3-tricarboxylate <=> (Z)-But-2-ene-1,2,3-tricarboxylate + H2O (R04425, EC 4.2.1.99). Catalysed by aconitate hydratase A / 2-methylisocitrate dehydratase: BVIR_6.
(5) (2S,3R)-3-Hydroxybutane-1,2,3-tricarboxylate <=> Succinate. (2S,3R)-3-Hydroxybutane-1,2,3-tricarboxylate <=> Pyruvate + Succinate (R00409, EC 4.1.3.30). Catalysed by methylisocitrate lyase: BVIR_2104.
(6) Succinate <=> Fumarate. Reaction R02164 (BVIR_2656, BVIR_2654, BVIR_2658, BVIR_2657, BVIR_2961, BVIR_2962, BVIR_2963, BVIR_2964), as in step 8 of module M00009.
(7) Fumarate <=> (S)-Malate. Reaction R01082 (BVIR_2912), as in step 9 of module M00009.
(8) (S)-Malate <=> Oxaloacetate. Reaction R00342 (BVIR_2648), as in step 10 of module M00009.

Glycine cleavage system (module M00621, complete in this genome):
(1) Glycine + Lipoylprotein <=> [Protein]-S8-aminomethyldihydrolipoyllysine + CO2 (R03425, EC 1.4.4.2). Catalysed by glycine cleavage system P protein (glycine dehydrogenase) subunit 1: BVIR_2687; glycine cleavage system P protein (glycine dehydrogenase) subunit 2: BVIR_2686.
(2) [Protein]-S8-aminomethyldihydrolipoyllysine + Tetrahydrofolate <=> Dihydrolipoylprotein + 5,10-Methylenetetrahydrofolate + Ammonia (R04125, EC 2.1.2.10). Catalysed by glycine cleavage system T protein (aminomethyltransferase): BVIR_2689.
(3) Dihydrolipoylprotein => Lipoylprotein. Dihydrolipoylprotein + NAD+ <=> Lipoylprotein + NADH + H+ (R03815, EC 1.8.1.4). Catalysed by dihydrolipoyl dehydrogenase: BVIR_1925, BVIR_2641.
(4) From the substrate of step 2: Glycine + Tetrahydrofolate => Ammonia + 5,10-Methylenetetrahydrofolate. Glycine + Tetrahydrofolate + NAD+ <=> 5,10-Methylenetetrahydrofolate + Ammonia + CO2 + NADH + H+ (R01221, EC 1.4.1.27). Catalysed by glycine cleavage system P protein (glycine dehydrogenase) subunit 1: BVIR_2687; glycine cleavage system P protein (glycine dehydrogenase) subunit 2: BVIR_2686; dihydrolipoyl dehydrogenase: BVIR_1925, BVIR_2641; glycine cleavage system T protein (aminomethyltransferase): BVIR_2689; glycine cleavage system H protein: BVIR_2688.

Serine biosynthesis, glycerate-3P => serine (module M00020, complete in this genome):
(1) 3-Phospho-D-glycerate => 3-Phosphonooxypyruvate. 3-Phospho-D-glycerate + NAD+ <=> 3-Phosphonooxypyruvate + NADH + H+ (R01513, EC 1.1.1.95). Catalysed by D-3-phosphoglycerate dehydrogenase / 2-oxoglutarate reductase: BVIR_3040.
(2) 3-Phosphonooxypyruvate => O-Phospho-L-serine. O-Phospho-L-serine + 2-Oxoglutarate <=> 3-Phosphonooxypyruvate + L-Glutamate (R04173, EC 2.6.1.52). Catalysed by phosphoserine aminotransferase: BVIR_3041.
(3) O-Phospho-L-serine => L-Serine. O-Phospho-L-serine + H2O <=> L-Serine + Orthophosphate (R00582, EC 3.1.3.3). Catalysed by phosphoserine phosphatase: BVIR_3017.

Propanoyl-CoA metabolism, propanoyl-CoA => succinyl-CoA (module M00741, complete in this genome):
(1) Propanoyl-CoA => (S)-Methylmalonyl-CoA. ATP + Propanoyl-CoA + HCO3- <=> ADP + Orthophosphate + (S)-Methylmalonyl-CoA (R01859, EC 6.4.1.3). Catalysed by propionyl-CoA carboxylase alpha subunit: BVIR_1413; propionyl-CoA carboxylase beta subunit: BVIR_1408.
(2) (S)-Methylmalonyl-CoA => (R)-Methylmalonyl-CoA. (R)-Methylmalonyl-CoA <=> (S)-Methylmalonyl-CoA (R02765, EC 5.1.99.1). Catalysed by methylmalonyl-CoA/ethylmalonyl-CoA epimerase: BVIR_1336.
(3) (R)-Methylmalonyl-CoA <=> Succinyl-CoA (R00833, EC 5.4.99.2). Catalysed by methylmalonyl-CoA mutase: BVIR_2408, BVIR_2638.

Pyruvate oxidation, pyruvate => acetyl-CoA (module M00307, complete in this genome):
(1) Pyruvate + Thiamin diphosphate => 2-(alpha-Hydroxyethyl)thiamine diphosphate. Pyruvate + Thiamin diphosphate <=> 2-(alpha-Hydroxyethyl)thiamine diphosphate + CO2 (R00014, EC 1.2.4.1). Catalysed by pyruvate dehydrogenase E1 component subunit alpha: BVIR_1928; pyruvate dehydrogenase E1 component subunit beta: BVIR_1927.
(2) 2-(alpha-Hydroxyethyl)thiamine diphosphate + Enzyme N6-(lipoyl)lysine <=> [Dihydrolipoyllysine-residue acetyltransferase] S-acetyldihydrolipoyllysine + Thiamin diphosphate (R03270, EC 1.2.4.1). Catalysed by pyruvate dehydrogenase E1 component subunit alpha: BVIR_1928; pyruvate dehydrogenase E1 component subunit beta: BVIR_1927.
(3) [Dihydrolipoyllysine-residue acetyltransferase] S-acetyldihydrolipoyllysine => Acetyl-CoA + Enzyme N6-(dihydrolipoyl)lysine. Acetyl-CoA + Enzyme N6-(dihydrolipoyl)lysine <=> CoA + [Dihydrolipoyllysine-residue acetyltransferase] S-acetyldihydrolipoyllysine (R02569, EC 2.3.1.12). Catalysed by pyruvate dehydrogenase E2 component (dihydrolipoyllysine-residue acetyltransferase): BVIR_1926.
- Alternative to steps 1-3: Pyruvate => Acetyl-CoA. Pyruvate + CoA + NAD+ <=> Acetyl-CoA + CO2 + NADH + H+ (R00209, EC 1.2.1.104). Catalysed by pyruvate dehydrogenase E1 component subunit alpha: BVIR_1928; pyruvate dehydrogenase E1 component subunit beta: BVIR_1927; dihydrolipoyl dehydrogenase: BVIR_1925, BVIR_2641; pyruvate dehydrogenase E2 component (dihydrolipoyllysine-residue acetyltransferase): BVIR_1926. Alternatively: 2 Reduced ferredoxin + Acetyl-CoA + CO2 + 2 H+ <=> 2 Oxidized ferredoxin + Pyruvate + CoA (R01196, EC 1.2.7.1, 1.2.7.11). Catalysed by 2-oxoglutarate/2-oxoacid ferredoxin oxidoreductase subunit alpha: BVIR_456; 2-oxoglutarate/2-oxoacid ferredoxin oxidoreductase subunit beta: BVIR_455; pyruvate-ferredoxin/flavodoxin oxidoreductase: BVIR_2292. Alternatively: Pyruvate + CoA + Oxidized flavodoxin <=> Acetyl-CoA + CO2 + Reduced flavodoxin (R10866, EC 1.2.8.1). Catalysed by pyruvate-ferredoxin/flavodoxin oxidoreductase: BVIR_2292.
(4) Enzyme N6-(dihydrolipoyl)lysine => Enzyme N6-(lipoyl)lysine. Reaction R07618 (BVIR_1925, BVIR_2641), as in step 6 of module M00009.

Cysteine biosynthesis, serine => cysteine (module M00021, complete in this genome):
(1) L-Serine => O-Acetyl-L-serine. L-Serine + Acetyl-CoA <=> O-Acetyl-L-serine + CoA (R00586, EC 2.3.1.30). Catalysed by serine O-acetyltransferase: BVIR_1349, BVIR_2121.
(2) O-Acetyl-L-serine + Hydrogen sulfide => L-Cysteine. O-Acetyl-L-serine + Hydrogen sulfide <=> L-Cysteine + Acetate (R00897, EC 2.5.1.47). Catalysed by cysteine synthase: BVIR_2050, BVIR_3190.

CAM (Crassulacean acid metabolism), light (module M00169, complete in this genome):
(1) (S)-Malate <=> Pyruvate + CO2. (S)-Malate + NADP+ <=> Pyruvate + CO2 + NADPH + H+ (R00216, EC 1.1.1.40). Catalysed by malate dehydrogenase (oxaloacetate-decarboxylating)(NADP+): BVIR_2823.
(2) Pyruvate => Phosphoenolpyruvate. ATP + Pyruvate + Orthophosphate <=> AMP + Phosphoenolpyruvate + Diphosphate (R00206, EC 2.7.9.1). Catalysed by pyruvate, orthophosphate dikinase: BVIR_2000.

Ethylmalonyl pathway (module M00373, partly present):
(1) Acetyl-CoA <=> Acetoacetyl-CoA. 2 Acetyl-CoA <=> CoA + Acetoacetyl-CoA (R00238, EC 2.3.1.9). Catalysed by acetyl-CoA C-acetyltransferase: BVIR_148, BVIR_1680, BVIR_1766, BVIR_372.
(2) Acetoacetyl-CoA <=> (R)-3-Hydroxybutanoyl-CoA. (R)-3-Hydroxybutanoyl-CoA + NADP+ <=> Acetoacetyl-CoA + NADPH + H+ (R01977, EC 1.1.1.36). Catalysed by acetoacetyl-CoA reductase: BVIR_149.
(3) (R)-3-Hydroxybutanoyl-CoA <=> Crotonoyl-CoA. (R)-3-Hydroxybutanoyl-CoA <=> Crotonoyl-CoA + H2O (R03027, EC 4.2.1.55). Catalysed by 3-hydroxybutyryl-CoA dehydratase: BVIR_1112, BVIR_2606, BVIR_2707.
(4) Crotonoyl-CoA => (2S)-Ethylmalonyl-CoA. (2S)-Ethylmalonyl-CoA + NADP+ <=> Crotonoyl-CoA + CO2 + NADPH + H+ (R09291, EC 1.3.1.85). Catalysed by crotonyl-CoA carboxylase/reductase: BVIR_87.
(5) (2S)-Ethylmalonyl-CoA <=> (2R)-Ethylmalonyl-CoA (R09979, EC 5.1.99.1). Catalysed by methylmalonyl-CoA/ethylmalonyl-CoA epimerase: BVIR_1336.
(6) (2R)-Ethylmalonyl-CoA <=> (2S)-Methylsuccinyl-CoA (R09292, EC 5.4.99.63). Catalysed by ethylmalonyl-CoA mutase: BVIR_89.
(7) (2S)-Methylsuccinyl-CoA => 2-Methylfumaryl-CoA. (2S)-Methylsuccinyl-CoA + Electron-transferring flavoprotein <=> 2-Methylfumaryl-CoA + Reduced electron-transferring flavoprotein (R09293, EC 1.3.8.12). Catalysed by (2S)-methylsuccinyl-CoA dehydrogenase: BVIR_182.
(8) 2-Methylfumaryl-CoA <=> L-erythro-3-Methylmalyl-CoA. L-erythro-3-Methylmalyl-CoA <=> 2-Methylfumaryl-CoA + H2O (R05076, EC 4.2.1.148). Catalysed by 2-methylfumaryl-CoA hydratase: BVIR_2665.
(9) L-erythro-3-Methylmalyl-CoA <=> Propanoyl-CoA + Glyoxylate. Propanoyl-CoA + Glyoxylate <=> L-erythro-3-Methylmalyl-CoA (R00934, EC 4.1.3.24). Catalysed by malyl-CoA/(S)-citramalyl-CoA lyase: BVIR_1803.
(10) Glyoxylate <=> L-Malyl-CoA. L-Malyl-CoA <=> Acetyl-CoA + Glyoxylate (R00473, EC 4.1.3.24). Catalysed by malyl-CoA/(S)-citramalyl-CoA lyase: BVIR_1803.
(11) L-Malyl-CoA => (S)-Malate. Reaction R10612. No gene is listed for this step.
(12) From the product of step 9: Propanoyl-CoA => (S)-Methylmalonyl-CoA. Reaction R01859 (BVIR_1413, BVIR_1408), as in step 1 of module M00741.
(13) (S)-Methylmalonyl-CoA => (R)-Methylmalonyl-CoA. Reaction R02765 (BVIR_1336), as in step 2 of module M00741.
(14) (R)-Methylmalonyl-CoA => Succinyl-CoA. Reaction R00833 (BVIR_2408, BVIR_2638), as in step 3 of module M00741.

3-Hydroxypropionate bi-cycle (module M00376, partly present):
(1) Acetyl-CoA => Malonyl-CoA. ATP + Acetyl-CoA + HCO3- <=> ADP + Orthophosphate + Malonyl-CoA (R00742, EC 6.4.1.2). Catalysed by acetyl-CoA carboxylase, biotin carboxylase subunit: BVIR_1103; acetyl-CoA carboxylase carboxyl transferase subunit alpha: BVIR_283; acetyl-CoA carboxylase carboxyl transferase subunit beta: BVIR_3243; acetyl-CoA carboxylase biotin carboxyl carrier protein: BVIR_1104.
(2) Malonyl-CoA => 3-Oxopropanoate. Reaction R00740. No gene is listed for this step.
(3) 3-Oxopropanoate => 3-Hydroxypropanoate. Reaction R09289. No gene is listed for this step.
(4) 3-Hydroxypropanoate => 3-Hydroxypropionyl-CoA. Reaction R09286. No gene is listed for this step.
(5) 3-Hydroxypropionyl-CoA => Propenoyl-CoA. Reaction R03045. No gene is listed for this step.
(6) Propenoyl-CoA => Propanoyl-CoA. Reaction R00919. No gene is listed for this step.
(7) Propanoyl-CoA => (S)-Methylmalonyl-CoA. Reaction R01859 (BVIR_1413, BVIR_1408), as in step 1 of module M00741.
(8) (S)-Methylmalonyl-CoA => (R)-Methylmalonyl-CoA. Reaction R02765 (BVIR_1336), as in step 2 of module M00741.
(9) (R)-Methylmalonyl-CoA => Succinyl-CoA. Reaction R00833 (BVIR_2408, BVIR_2638), as in step 3 of module M00741.
(10) Succinyl-CoA <=> Succinate. Reaction R00406. No gene is listed for this step.
(11) Succinate <=> Fumarate. Reaction R02164 (BVIR_2656, BVIR_2654, BVIR_2658, BVIR_2657, BVIR_2961, BVIR_2962, BVIR_2963, BVIR_2964), as in step 8 of module M00009.
(12) Fumarate <=> (S)-Malate. Reaction R01082 (BVIR_2912), as in step 9 of module M00009.
(13) (S)-Malate <=> L-Malyl-CoA. Reaction R00406. No gene is listed for this step.
(14) L-Malyl-CoA <=> Acetyl-CoA + Glyoxylate. Reaction R00473 (BVIR_1803), as in step 10 of module M00373.
(15) From the product of step 6: Propanoyl-CoA <=> L-erythro-3-Methylmalyl-CoA. Reaction R00934 (BVIR_1803), as in step 9 of module M00373.
(16) L-erythro-3-Methylmalyl-CoA <=> 2-Methylfumaryl-CoA. Reaction R05076 (BVIR_2665), as in step 8 of module M00373.
(17) 2-Methylfumaryl-CoA => 3-Methylfumaryl-CoA. Reaction R09283. No gene is listed for this step.
(18) 3-Methylfumaryl-CoA => (3S)-Citramalyl-CoA. Reaction R09282. No gene is listed for this step.
(19) (3S)-Citramalyl-CoA <=> Acetyl-CoA + Pyruvate (R00237, EC 4.1.3.25). Catalysed by malyl-CoA/(S)-citramalyl-CoA lyase: BVIR_1803.

Formaldehyde assimilation, serine pathway (module M00346, partly present):
(1) Glycine => L-Serine. 5,10-Methylenetetrahydrofolate + Glycine + H2O <=> Tetrahydrofolate + L-Serine (R00945, EC 2.1.2.1). Catalysed by glycine hydroxymethyltransferase: BVIR_2190.
(2) L-Serine => Hydroxypyruvate. Reaction R00588. No gene is listed for this step.
(3) Hydroxypyruvate => D-Glycerate. Reaction R01388. No gene is listed for this step.
(4) D-Glycerate => 2-Phospho-D-glycerate. D-Glycerate + ATP <=> 2-Phospho-D-glycerate + ADP (R08572, EC 2.7.1.165). Catalysed by glycerate 2-kinase: BVIR_1066.
(5) 2-Phospho-D-glycerate <=> Phosphoenolpyruvate. Reaction R00658 (BVIR_1930), as in step 9 of module M00001.
(6) Phosphoenolpyruvate => Oxaloacetate. Reaction R00345. No gene is listed for this step.
(7) Oxaloacetate <=> (S)-Malate. Reaction R00342 (BVIR_2648), as in step 10 of module M00009.
(8) (S)-Malate => L-Malyl-CoA. Reaction R01256. No gene is listed for this step.
(9) L-Malyl-CoA <=> Glyoxylate. Reaction R00473 (BVIR_1803), as in step 10 of module M00373.
(10) Glyoxylate => Glycine. Reaction R00588. No gene is listed for this step.

Further reactions:
- (S)-3-Hydroxybutanoyl-CoA <=> Acetoacetyl-CoA. (S)-3-Hydroxybutanoyl-CoA + NAD+ <=> Acetoacetyl-CoA + NADH + H+ (R01975, EC 1.1.1.35). Catalysed by 3-hydroxyacyl-CoA dehydrogenase: BVIR_2156.
- Pyruvate => Oxaloacetate. ATP + Pyruvate + HCO3- <=> ADP + Orthophosphate + Oxaloacetate (R00344, EC 6.4.1.1). Catalysed by pyruvate carboxylase: BVIR_1533.
- D-Ribulose 1,5-bisphosphate => 2-Phosphoglycolate + 3-Phospho-D-glycerate. D-Ribulose 1,5-bisphosphate + Oxygen <=> 3-Phospho-D-glycerate + 2-Phosphoglycolate (R03140, EC 4.1.1.39). Catalysed by ribulose-bisphosphate carboxylase large chain: BVIR_1439, BVIR_587; ribulose-bisphosphate carboxylase small chain: BVIR_586.
- Hydrogen peroxide => Oxygen. 2 Hydrogen peroxide <=> Oxygen + 2 H2O (R00009, EC 1.11.1.6). Catalysed by catalase: BVIR_1638.
- Acetate => Acetyl-CoA. ATP + Acetate + CoA <=> AMP + Diphosphate + Acetyl-CoA (R00235, EC 6.2.1.1). Catalysed by acetyl-CoA synthetase: BVIR_140, BVIR_252, BVIR_374.
- CO2 => Formate. Formate + NADP+ <=> CO2 + NADPH + H+ (R00134, EC 1.17.1.10). Catalysed by formate dehydrogenase (NADP+) beta subunit: BVIR_2956.
- 10-Formyltetrahydrofolate => 5,10-Methenyltetrahydrofolate. 5,10-Methenyltetrahydrofolate + H2O <=> 10-Formyltetrahydrofolate + H+ (R01655, EC 3.5.4.9). Catalysed by methylenetetrahydrofolate dehydrogenase (NADP+) / methenyltetrahydrofolate cyclohydrolase: BVIR_2991.
- 5,10-Methenyltetrahydrofolate => 5,10-Methylenetetrahydrofolate. 5,10-Methylenetetrahydrofolate + NADP+ <=> 5,10-Methenyltetrahydrofolate + NADPH (R01220, EC 1.5.1.5). Catalysed by methylenetetrahydrofolate dehydrogenase (NADP+) / methenyltetrahydrofolate cyclohydrolase: BVIR_2991.
- 5,10-Methylenetetrahydrofolate => 5-Methyltetrahydrofolate. 5-Methyltetrahydrofolate + NAD+ <=> 5,10-Methylenetetrahydrofolate + NADH + H+ (R07168, EC 1.5.1.54). Catalysed by methylenetetrahydrofolate reductase (NADH): BVIR_384.
- Propanoyl-CoA => Propenoyl-CoA. Electron-transferring flavoprotein + Propanoyl-CoA <=> Reduced electron-transferring flavoprotein + Propenoyl-CoA (R04432, EC 1.3.8.1). Catalysed by butyryl-CoA dehydrogenase: BVIR_370.
- 3-Oxopropanoate => Acetyl-CoA. 3-Oxopropanoate + CoA + NAD+ <=> Acetyl-CoA + CO2 + NADH + H+ (R00705, EC 1.2.1.18, 1.2.1.27). Catalysed by malonate-semialdehyde dehydrogenase (acetylating) / methylmalonate-semialdehyde dehydrogenase: BVIR_837.
- 3-Oxopropanoate => Acetyl-CoA. 3-Oxopropanoate + CoA + NADP+ <=> Acetyl-CoA + CO2 + NADPH + H+ (R00706, EC 1.2.1.18). Catalysed by malonate-semialdehyde dehydrogenase (acetylating) / methylmalonate-semialdehyde dehydrogenase: BVIR_837.
- 2-Dehydro-3-deoxy-D-gluconate => 2-Dehydro-3-deoxy-6-phospho-D-gluconate. ATP + 2-Dehydro-3-deoxy-D-gluconate <=> ADP + 2-Dehydro-3-deoxy-6-phospho-D-gluconate (R01541, EC 2.7.1.45). Catalysed by 2-dehydro-3-deoxygluconokinase: BVIR_437.
- D-Ribose 5-phosphate <=> 5-Phospho-alpha-D-ribose 1-diphosphate. ATP + D-Ribose 5-phosphate <=> AMP + 5-Phospho-alpha-D-ribose 1-diphosphate (R01049, EC 2.7.6.1). Catalysed by ribose-phosphate pyrophosphokinase: BVIR_2476.
- (S)-Malate <=> Acetyl-CoA + Glyoxylate. (S)-Malate + CoA <=> Acetyl-CoA + H2O + Glyoxylate (R00472, EC 2.3.3.9). Catalysed by malate synthase: BVIR_717.
- Butanoyl-CoA => Crotonoyl-CoA. Butanoyl-CoA + FAD <=> FADH2 + Crotonoyl-CoA (R01175, EC 1.3.8.1). Catalysed by butyryl-CoA dehydrogenase: BVIR_370.
- (S)-3-Hydroxybutanoyl-CoA <=> Acetoacetyl-CoA. (S)-3-Hydroxybutanoyl-CoA + NADP+ <=> Acetoacetyl-CoA + NADPH + H+ (R01976, EC 1.1.1.157). Catalysed by 3-hydroxybutyryl-CoA dehydrogenase: BVIR_176, BVIR_845.
- 2-Oxoglutarate => Succinyl-CoA. 2-Oxoglutarate + CoA + NAD+ <=> Succinyl-CoA + CO2 + NADH + H+ (R08549, EC 1.2.1.105). Catalysed by 2-oxoglutarate dehydrogenase E1 component: BVIR_2645; dihydrolipoyl dehydrogenase: BVIR_1925, BVIR_2641; 2-oxoglutarate dehydrogenase E2 component (dihydrolipoamide succinyltransferase): BVIR_2644.
- alpha-D-Glucose 6-phosphate <=> beta-D-Fructose 6-phosphate (R02740, EC 5.3.1.9). Catalysed by glucose-6-phosphate isomerase: BVIR_2795.
- L-Serine => Ammonia + Pyruvate. L-Serine <=> Pyruvate + Ammonia (R00220, EC 4.3.1.19). Catalysed by threonine dehydratase: BVIR_2884, BVIR_952.

Modules complete in this genome:
- Serine biosynthesis, glycerate-3P => serine (M00020)
- Cysteine biosynthesis, serine => cysteine (M00021)
- Citrate cycle, first carbon oxidation, oxaloacetate => 2-oxoglutarate (M00010)
- Citrate cycle, second carbon oxidation, 2-oxoglutarate => oxaloacetate (M00011)
- Glycolysis, core module involving three-carbon compounds (M00002)
- PRPP biosynthesis, ribose-5P => PRPP (M00005)
- Glycolysis (Embden-Meyerhof pathway), glucose => pyruvate (M00001)
- Pentose phosphate pathway, non-oxidative phase, fructose-6P => ribose-5P (M00007)
- Citrate cycle (TCA cycle, Krebs cycle) (M00009)
- Propanoyl-CoA metabolism, propanoyl-CoA => succinyl-CoA (M00741)
- Glycine cleavage system (M00621)
- Pyruvate oxidation, pyruvate => acetyl-CoA (M00307)
- Reductive pentose phosphate cycle (Calvin cycle) (M00165)
- CAM (Crassulacean acid metabolism), light (M00169)
- Methylcitrate cycle (M00982)
